Pathway: Metabolic pathways - Streptomyces mirabilis (part 4 of 7)
KEGG pathway smib01100
Organism: Streptomyces mirabilis (Prokaryotes > Bacteria > Actinomycetota > Streptomyces)
The steps and any description are KEGG's general ones. This genome's genes are matched to them by orthology.
Only part of this genome's gene assignments is listed here.

## Phenylalanine biosynthesis, chorismate => phenylpyruvate => phenylalanine (module M00024, partly present)
3. Phenylpyruvate <=> L-Phenylalanine. L-Phenylalanine + 2-Oxoglutarate <=> Phenylpyruvate + L-Glutamate (R00694, EC 2.6.1.1). Catalysed by aspartate aminotransferase: SMIR_14805.

## Histidine degradation, histidine => N-formiminoglutamate => glutamate (module M00045, partly present)
1. L-Histidine <=> Urocanate. L-Histidine <=> Urocanate + Ammonia (R01168, EC 4.3.1.3). Catalysed by histidine ammonia-lyase: SMIR_22615.
2. Urocanate <=> 4-Imidazolone-5-propanoate. 4-Imidazolone-5-propanoate <=> Urocanate + H2O (R02914, EC 4.2.1.49). Catalysed by urocanate hydratase: SMIR_22655.
3. 4-Imidazolone-5-propanoate <=> N-Formimino-L-glutamate. 4-Imidazolone-5-propanoate + H2O <=> N-Formimino-L-glutamate (R02288, EC 3.5.2.7). Catalysed by imidazolonepropionase: hutI (SMIR_22670).
4. N-Formimino-L-glutamate <=> N-Formyl-L-glutamate. Reaction R02286.
5. N-Formyl-L-glutamate <=> L-Glutamate. Reaction R00525.

## Propanoyl-CoA metabolism, propanoyl-CoA => succinyl-CoA (module M00741, partly present)
1. Propanoyl-CoA <=> (S)-Methylmalonyl-CoA. ATP + Propanoyl-CoA + HCO3- <=> ADP + Orthophosphate + (S)-Methylmalonyl-CoA (R01859, EC 6.4.1.3). Catalysed by acetyl-CoA/propionyl-CoA/long-chain acyl-CoA carboxylase, biotin carboxylase, biotin carboxyl carrier protein: SMIR_13230, SMIR_18370; propionyl-CoA/long-chain acyl-CoA carboxylase carboxyl transferase subunit: SMIR_13205; acyl-CoA carboxylase epsilon subunit: SMIR_13210.
2. (S)-Methylmalonyl-CoA <=> (R)-Methylmalonyl-CoA. (R)-Methylmalonyl-CoA <=> (S)-Methylmalonyl-CoA (R02765, EC 5.1.99.1). Catalysed by methylmalonyl-CoA/ethylmalonyl-CoA epimerase: mce (SMIR_10750).
3. (R)-Methylmalonyl-CoA <=> Succinyl-CoA (R00833, EC 5.4.99.2). Catalysed by methylmalonyl-CoA mutase, N-terminal domain: SMIR_13535.

## Molybdenum cofactor biosynthesis, GTP => molybdenum cofactor (module M00880, partly present)
1. GTP <=> (8S)-3',8-Cyclo-7,8-dihydroguanosine 5'-triphosphate. GTP + S-Adenosyl-L-methionine + Reduced acceptor <=> (8S)-3',8-Cyclo-7,8-dihydroguanosine 5'-triphosphate + 5'-Deoxyadenosine + L-Methionine + Acceptor (R09394, EC 4.1.99.22). Catalysed by GTP 3',8-cyclase: moaA (SMIR_30270).
2. (8S)-3',8-Cyclo-7,8-dihydroguanosine 5'-triphosphate <=> Precursor Z. (8S)-3',8-Cyclo-7,8-dihydroguanosine 5'-triphosphate + H2O <=> Precursor Z + Diphosphate (R11372, EC 4.6.1.17). Catalysed by cyclic pyranopterin monophosphate synthase: moaC (SMIR_21925).
3. Precursor Z <=> Molybdopterin. Precursor Z + 2 Thiocarboxy-[sulfur-carrier protein] <=> Molybdopterin + 2 Sulfur-carrier protein (R09395, EC 2.8.1.12). Catalysed by molybdopterin synthase catalytic subunit: SMIR_11755.
4. Molybdopterin <=> Adenylated molybdopterin. Reaction R09726.
5. Adenylated molybdopterin <=> Molybdoenzyme molybdenum cofactor. Reaction R09735.

## Thiamine salvage pathway, HMP/HET => TMP (module M00899, partly present)
1. 5-(2-Hydroxyethyl)-4-methylthiazole <=> 4-Methyl-5-(2-phosphooxyethyl)thiazole. Reaction R04448.
2. New starting compound: 4-Amino-5-hydroxymethyl-2-methylpyrimidine <=> 4-Amino-2-methyl-5-(phosphooxymethyl)pyrimidine. ATP + 4-Amino-5-hydroxymethyl-2-methylpyrimidine <=> ADP + 4-Amino-2-methyl-5-(phosphooxymethyl)pyrimidine (R03471, EC 2.7.1.49). Catalysed by hydroxymethylpyrimidine/phosphomethylpyrimidine kinase: thiD.
3. 4-Amino-2-methyl-5-(phosphooxymethyl)pyrimidine <=> 4-Amino-5-hydroxymethyl-2-methylpyrimidine diphosphate. Reaction R04509 (thiD), as in step 7 of module M00895.
4. 4-Amino-5-hydroxymethyl-2-methylpyrimidine diphosphate + 4-Methyl-5-(2-phosphooxyethyl)thiazole <=> Thiamin monophosphate. 4-Amino-5-hydroxymethyl-2-methylpyrimidine diphosphate + 4-Methyl-5-(2-phosphooxyethyl)thiazole <=> Diphosphate + Thiamin monophosphate (R03223, EC 2.5.1.3). Catalysed by thiamine-phosphate pyrophosphorylase: SMIR_28425.

## GABA (gamma-Aminobutyrate) shunt (module M00027, partly present)
1. L-Glutamate <=> 4-Aminobutanoate. L-Glutamate <=> 4-Aminobutanoate + CO2 (R00261, EC 4.1.1.15). Catalysed by glutamate decarboxylase: SMIR_25420.
2. 4-Aminobutanoate <=> Succinate semialdehyde. 4-Aminobutanoate + 2-Oxoglutarate <=> Succinate semialdehyde + L-Glutamate (R01648, EC 2.6.1.19). Catalysed by 4-aminobutyrate aminotransferase: SMIR_04225; 4-aminobutyrate aminotransferase / (S)-3-amino-2-methylpropionate transaminase / 5-aminovalerate transaminase: gabT.
3. Succinate semialdehyde <=> Succinate. Reaction R00713 or R00714.

## Further reactions
- Acetyl-[acyl-carrier protein] + Malonyl-[acyl-carrier protein] <=> Acetoacetyl-[acp]. Acetyl-[acyl-carrier protein] + Malonyl-[acyl-carrier protein] <=> Acetoacetyl-[acp] + CO2 + Acyl-carrier protein (R04355, EC 2.3.1.179). Catalysed by 3-oxoacyl-[acyl-carrier-protein] synthase II: SMIR_11170, fabF (SMIR_26760).
- Butyryl-[acp] + Malonyl-[acyl-carrier protein] <=> 3-Oxohexanoyl-[acp]. Butyryl-[acp] + Malonyl-[acyl-carrier protein] <=> 3-Oxohexanoyl-[acp] + CO2 + Acyl-carrier protein (R04952, EC 2.3.1.179). Catalysed by 3-oxoacyl-[acyl-carrier-protein] synthase II: SMIR_11170, fabF.
- Hexanoyl-[acp] + Malonyl-[acyl-carrier protein] <=> 3-Oxooctanoyl-[acp]. Hexanoyl-[acp] + Malonyl-[acyl-carrier protein] <=> 3-Oxooctanoyl-[acp] + CO2 + Acyl-carrier protein (R04957, EC 2.3.1.179). Catalysed by 3-oxoacyl-[acyl-carrier-protein] synthase II: SMIR_11170, fabF.
- Octanoyl-[acp] + Malonyl-[acyl-carrier protein] <=> 3-Oxodecanoyl-[acp]. Octanoyl-[acp] + Malonyl-[acyl-carrier protein] <=> 3-Oxodecanoyl-[acp] + CO2 + Acyl-carrier protein (R04960, EC 2.3.1.179). Catalysed by 3-oxoacyl-[acyl-carrier-protein] synthase II: SMIR_11170, fabF.
- Decanoyl-[acp] + Malonyl-[acyl-carrier protein] <=> 3-Oxododecanoyl-[acp]. Decanoyl-[acp] + Malonyl-[acyl-carrier protein] <=> 3-Oxododecanoyl-[acp] + CO2 + Acyl-carrier protein (R04963, EC 2.3.1.179). Catalysed by 3-oxoacyl-[acyl-carrier-protein] synthase II: SMIR_11170, fabF.
- Dodecanoyl-[acyl-carrier protein] + Malonyl-[acyl-carrier protein] <=> 3-Oxotetradecanoyl-[acp]. Dodecanoyl-[acyl-carrier protein] + Malonyl-[acyl-carrier protein] <=> 3-Oxotetradecanoyl-[acp] + CO2 + Acyl-carrier protein (R04726, EC 2.3.1.179). Catalysed by 3-oxoacyl-[acyl-carrier-protein] synthase II: SMIR_11170, fabF.
- Tetradecanoyl-[acp] + Malonyl-[acyl-carrier protein] <=> 3-Oxohexadecanoyl-[acp]. Tetradecanoyl-[acp] + Malonyl-[acyl-carrier protein] <=> 3-Oxohexadecanoyl-[acp] + CO2 + Acyl-carrier protein (R04968, EC 2.3.1.179). Catalysed by 3-oxoacyl-[acyl-carrier-protein] synthase II: SMIR_11170, fabF.
- Acetyl-CoA <=> Malonyl-CoA. ATP + Acetyl-CoA + HCO3- <=> ADP + Orthophosphate + Malonyl-CoA (R00742, EC 6.4.1.2). Catalysed by acetyl-CoA/propionyl-CoA/long-chain acyl-CoA carboxylase, biotin carboxylase, biotin carboxyl carrier protein: SMIR_13230, SMIR_18370.
- 3-Oxopropanoate <=> 3-Hydroxypropanoate. 3-Hydroxypropanoate + NADP+ <=> 3-Oxopropanoate + NADPH + H+ (R09289, EC 1.1.1.-). Catalysed by 3-hydroxypropanoate dehydrogenase: SMIR_12425.
- 3-Hydroxypropionyl-CoA <=> Propenoyl-CoA. 3-Hydroxypropionyl-CoA <=> Propenoyl-CoA + H2O (R03045, EC 4.2.1.17). Catalysed by enoyl-CoA hydratase: SMIR_10415; 3-hydroxyacyl-CoA dehydrogenase / enoyl-CoA hydratase / 3-hydroxybutyryl-CoA epimerase: SMIR_01050.
- 3-Methylfumaryl-CoA <=> (3S)-Citramalyl-CoA. 3-Methylfumaryl-CoA + H2O <=> (3S)-Citramalyl-CoA (R09282, EC 4.2.1.153). Catalysed by 3-methylfumaryl-CoA hydratase: SMIR_02270.
- Malonyl-CoA <=> 3,5,7,9,11,13,15-Heptaoxo-hexadecanoyl-[acp]. 8 Malonyl-CoA + Acyl-carrier protein <=> 3,5,7,9,11,13,15-Heptaoxo-hexadecanoyl-[acp] + 8 CO2 + 8 CoA (R09258, EC 2.3.1.-). Catalysed by minimal PKS ketosynthase (KS/KS alpha): SMIR_18360; minimal PKS chain-length factor (CLF/KS beta): SMIR_18355; minimal PKS acyl carrier protein: SMIR_18350.
- 3,5,7,9,11,13,15-Heptaoxo-hexadecanoyl-[acp] <=> 7,9,12-Octaketide intermediate 1 (R09259). Catalysed by minimal PKS ketosynthase (KS/KS alpha): SMIR_18360; minimal PKS chain-length factor (CLF/KS beta): SMIR_18355; minimal PKS acyl carrier protein: SMIR_18350.
- 7,9,12-Octaketide intermediate 1 <=> 7,9,12-Octaketide intermediate 2. 7,9,12-Octaketide intermediate 1 + NADPH + H+ <=> 7,9,12-Octaketide intermediate 2 + NADP+ (R09262, EC 1.1.1.-). Catalysed by ketoreductase: fabG (SMIR_18345).
- Malonamoyl-[acyl-carrier protein] + Malonyl-CoA <=> 18-Carbamoyl-3,5,7,9,11,13,15,17-octaoxooctadecanoyl-[acp]. Malonamoyl-[acyl-carrier protein] + 8 Malonyl-CoA <=> 18-Carbamoyl-3,5,7,9,11,13,15,17-octaoxooctadecanoyl-[acp] + 8 CO2 + 8 CoA (R11516, EC 2.3.1.260). Catalysed by minimal PKS ketosynthase (KS/KS alpha): SMIR_18360; minimal PKS chain-length factor (CLF/KS beta): SMIR_18355; minimal PKS acyl carrier protein: SMIR_18350.
- 18-Carbamoyl-3,5,7,9,11,13,15,17-octaoxooctadecanoyl-[acp] <=> C-9 Reduced nonaketamide. 18-Carbamoyl-3,5,7,9,11,13,15,17-octaoxooctadecanoyl-[acp] + NADPH + H+ <=> C-9 Reduced nonaketamide + NADP+ (R06642, EC 1.1.1.-). Catalysed by ketoreductase: fabG.
- Malonyl-CoA <=> 3,5,7,9,11,13,15,17,19-Nonaoxo-eicosanoyl-[acp]. 10 Malonyl-CoA + Acyl-carrier protein <=> 3,5,7,9,11,13,15,17,19-Nonaoxo-eicosanoyl-[acp] + 10 CO2 + 10 CoA (R06643, EC 2.3.1.235, 2.3.1.-). Catalysed by minimal PKS ketosynthase (KS/KS alpha): SMIR_18360; minimal PKS chain-length factor (CLF/KS beta): SMIR_18355; minimal PKS acyl carrier protein: SMIR_18350.
- 7,9,12-Decaketide intermediate 1 <=> 7,9,12-Decaketide intermediate 2. 7,9,12-Decaketide intermediate 1 + NADPH + H+ <=> 7,9,12-Decaketide intermediate 2 + NADP+ (R09263, EC 1.1.1.-). Catalysed by ketoreductase: fabG.
- Malonyl-CoA + Acyl-carrier protein <=> Malonyl-[acyl-carrier protein]. Malonyl-CoA + Acyl-carrier protein <=> CoA + Malonyl-[acyl-carrier protein] (R01626, EC 2.3.1.39). Catalysed by [acyl-carrier-protein] S-malonyltransferase: SMIR_26775.
- Long-chain trans-2-enoyl-[acyl-carrier protein] => Long-chain acyl-[acyl-carrier protein]. Long-chain acyl-[acyl-carrier protein] + NAD+ <=> Long-chain trans-2-enoyl-[acyl-carrier protein] + NADH + H+ (R13261, EC 1.3.1.118). Catalysed by meromycolic acid enoyl-[acyl-carrier protein] reductase: fabI (SMIR_30310).
- Very-long-chain trans-2-enoyl-[acyl-carrier protein] => Very-long-chain acyl-[acyl-carrier protein]. Very-long-chain acyl-[acyl-carrier protein] + NAD+ <=> Very-long-chain trans-2-enoyl-[acyl-carrier protein] + NADH + H+ (R13265, EC 1.3.1.118). Catalysed by meromycolic acid enoyl-[acyl-carrier protein] reductase: fabI.
- Ultra-long-chain mono-unsaturated trans-2-enoyl-[acyl-carrier protein] <=> Ultra-long-chain mono-unsaturated acyl-[acyl-carrier protein]. Ultra-long-chain mono-unsaturated acyl-[acyl-carrier protein] + NAD+ <=> Ultra-long-chain mono-unsaturated trans-2-enoyl-[acyl-carrier protein] + NADH + H+ (R13269, EC 1.3.1.118). Catalysed by meromycolic acid enoyl-[acyl-carrier protein] reductase: fabI.
- Ultra-long-chain di-unsaturated trans-2-enoyl-[acyl-carrier protein] <=> Ultra-long-chain di-unsaturated acyl-[acyl-carrier protein]. Ultra-long-chain di-unsaturated acyl-[acyl-carrier protein] + NAD+ <=> Ultra-long-chain di-unsaturated trans-2-enoyl-[acyl-carrier protein] + NADH + H+ (R13273, EC 1.3.1.118). Catalysed by meromycolic acid enoyl-[acyl-carrier protein] reductase: fabI.
- Acetaldehyde <=> Acetyl-CoA. Acetaldehyde + CoA + NAD+ <=> Acetyl-CoA + NADH + H+ (R00228, EC 1.2.1.10). Catalysed by acetaldehyde dehydrogenase / alcohol dehydrogenase: adhE (SMIR_40295).
- 3-Oxo-OPC8-CoA <=> OPC6-CoA. OPC6-CoA + Acetyl-CoA <=> CoA + 3-Oxo-OPC8-CoA (R07891, EC 2.3.1.16). Catalysed by acetyl-CoA acyltransferase: SMIR_33375.
- 3-Oxo-OPC6-CoA <=> OPC4-CoA. OPC4-CoA + Acetyl-CoA <=> CoA + 3-Oxo-OPC6-CoA (R07895, EC 2.3.1.16). Catalysed by acetyl-CoA acyltransferase: SMIR_33375.
- 3-Oxo-OPC4-CoA <=> (+)-7-Isojasmonic acid CoA. (+)-7-Isojasmonic acid CoA + Acetyl-CoA <=> CoA + 3-Oxo-OPC4-CoA (R07899, EC 2.3.1.16). Catalysed by acetyl-CoA acyltransferase: SMIR_33375.
- (2S)-Ethylmalonyl-CoA <=> (2R)-Ethylmalonyl-CoA (R09979, EC 5.1.99.1). Catalysed by methylmalonyl-CoA/ethylmalonyl-CoA epimerase: mce.
- (2R)-Ethylmalonyl-CoA <=> (2S)-Methylsuccinyl-CoA (R09292, EC 5.4.99.63). Catalysed by ethylmalonyl-CoA mutase: SMIR_03620.
- 2-Oxoglutarate <=> L-Glutamate. L-Glutamate + NADP+ + H2O <=> 2-Oxoglutarate + Ammonia + NADPH + H+ (R00248, EC 1.4.1.13, 1.4.1.3). Catalysed by glutamate dehydrogenase (NAD(P)+): SMIR_00795; glutamate synthase (NADPH) large chain: gltB (SMIR_28845); glutamate synthase (NADPH) small chain: SMIR_29265.
- D-Erythrose 4-phosphate + Glycerone phosphate <=> Sedoheptulose 1,7-bisphosphate. Sedoheptulose 1,7-bisphosphate <=> Glycerone phosphate + D-Erythrose 4-phosphate (R01829, EC 4.1.2.13). Catalysed by fructose-bisphosphate aldolase, class II: fbaA, SMIR_35635.
- Geranylgeranyl diphosphate <=> Prephytoene diphosphate. 2 Geranylgeranyl diphosphate <=> Diphosphate + Prephytoene diphosphate (R02065, EC 2.5.1.32). Catalysed by 15-cis-phytoene synthase: hpnD (SMIR_00900).
- Prephytoene diphosphate <=> 15-cis-Phytoene. Prephytoene diphosphate <=> Diphosphate + 15-cis-Phytoene (R04218, EC 2.5.1.32). Catalysed by 15-cis-phytoene synthase: hpnD.
- Chorismate <=> 2-Amino-2-deoxyisochorismate. 2-Amino-2-deoxyisochorismate + L-Glutamate <=> Chorismate + L-Glutamine (R08956, EC 2.6.1.86). Catalysed by 2-amino-4-deoxychorismate synthase: SMIR_28355.
- Dolichyl phosphate D-mannose + [Protein]-L-serine <=> (Man)1 (Ser/Thr)1. Dolichyl phosphate D-mannose + [Protein]-L-serine <=> Dolichyl phosphate + G13027 (R07620, EC 2.4.1.109). Catalysed by dolichyl-phosphate-mannose-protein mannosyltransferase: SMIR_22130.
- CTP + D-Ribitol 5-phosphate <=> CDP-ribitol. CTP + D-Ribitol 5-phosphate <=> Diphosphate + CDP-ribitol (R02921, EC 2.7.7.40). Catalysed by ribitol-5-phosphate 2-dehydrogenase (NADP+) / D-ribitol-5-phosphate cytidylyltransferase: SMIR_25485.
- 2-Succinyl-5-enolpyruvyl-6-hydroxy-3-cyclohexene-1-carboxylate <=> (1R,6R)-6-Hydroxy-2-succinylcyclohexa-2,4-diene-1-carboxylate. 2-Succinyl-5-enolpyruvyl-6-hydroxy-3-cyclohexene-1-carboxylate <=> (1R,6R)-6-Hydroxy-2-succinylcyclohexa-2,4-diene-1-carboxylate + Pyruvate (R08166, EC 4.2.99.20). Catalysed by 2-succinyl-6-hydroxy-2,4-cyclohexadiene-1-carboxylate synthase: SMIR_09990.
- (1R,6R)-6-Hydroxy-2-succinylcyclohexa-2,4-diene-1-carboxylate <=> 2-Succinylbenzoate. 2-Succinylbenzoate + H2O <=> (1R,6R)-6-Hydroxy-2-succinylcyclohexa-2,4-diene-1-carboxylate (R04031, EC 4.2.1.113). Catalysed by o-succinylbenzoate synthase: menC (SMIR_23460).
- L-2-Aminoadipate <=> 2-Oxoadipate. L-2-Aminoadipate + 2-Oxoglutarate <=> 2-Oxoadipate + L-Glutamate (R01939, EC 2.6.1.39). Catalysed by 2-aminoadipate transaminase: SMIR_15740.
- D-Glycerate <=> 2-Phospho-D-glycerate. D-Glycerate + ATP <=> 2-Phospho-D-glycerate + ADP (R08572, EC 2.7.1.165). Catalysed by glycerate 2-kinase: SMIR_03650.
- N6-(L-1,3-Dicarboxypropyl)-L-lysine <=> L-Lysine. N6-(L-1,3-Dicarboxypropyl)-L-lysine + NAD+ + H2O <=> L-Lysine + 2-Oxoglutarate + NADH + H+ (R00715, EC 1.5.1.7). Catalysed by saccharopine dehydrogenase (NAD+, L-lysine forming): SMIR_02015.
- Pretetramid <=> 6-Methylpretetramide. S-Adenosyl-L-methionine + Pretetramid <=> S-Adenosyl-L-homocysteine + 6-Methylpretetramide (R09189, EC 2.1.1.-). Catalysed by C-methyltransferase: SMIR_00350.
- 2-Phosphoglycolate <=> Glycolate. 2-Phosphoglycolate + H2O <=> Glycolate + Orthophosphate (R01334, EC 3.1.3.18). Catalysed by phosphoglycolate phosphatase: SMIR_20740.
- Glycolate + Oxygen <=> Glyoxylate + Hydrogen peroxide (R00475, EC 1.1.3.15). Catalysed by glycolate dehydrogenase FAD-linked subunit: SMIR_23495.
- Glyoxylate + L-Glutamate <=> 2-Oxoglutarate + Glycine. Glycine + 2-Oxoglutarate <=> Glyoxylate + L-Glutamate (R00372, EC 2.6.1.-). Catalysed by 2-aminoadipate transaminase: SMIR_15740.
- Glyoxylate <=> Glycine. L-Alanine + Glyoxylate <=> Pyruvate + Glycine (R00369, EC 2.6.1.-). Catalysed by 2-aminoadipate transaminase: SMIR_15740.
- Malonyl-[acp] methyl ester <=> 3-Ketoglutaryl-[acp] methyl ester. Malonyl-[acp] methyl ester + Malonyl-[acyl-carrier protein] <=> 3-Ketoglutaryl-[acp] methyl ester + CO2 + Acyl-carrier protein (R10115, EC 2.3.1.179). Catalysed by 3-oxoacyl-[acyl-carrier-protein] synthase II: SMIR_11170, fabF.
- Glutaryl-[acp] methyl ester <=> 3-Ketopimeloyl-[acp] methyl ester. Glutaryl-[acp] methyl ester + Malonyl-[acyl-carrier protein] <=> 3-Ketopimeloyl-[acp] methyl ester + CO2 + Acyl-carrier protein (R10119, EC 2.3.1.179). Catalysed by 3-oxoacyl-[acyl-carrier-protein] synthase II: SMIR_11170, fabF.
- Uridine <=> alpha-D-Ribose 1-phosphate. Uridine + Orthophosphate <=> Uracil + alpha-D-Ribose 1-phosphate (R01876, EC 2.4.2.3). Catalysed by uridine phosphorylase: SMIR_31275.
- D-Ribulose 1-phosphate <=> Glycerone phosphate. D-Ribulose 1-phosphate <=> Glycerone phosphate + Glycolaldehyde (R12696, EC 4.1.2.17). Catalysed by L-fuculose-phosphate aldolase: SMIR_30100.
- GTP <=> 2,5-Diamino-6-(5-phospho-D-ribosylamino)pyrimidin-4(3H)-one. GTP + 4 H2O <=> Formate + 2,5-Diamino-6-(5-phospho-D-ribosylamino)pyrimidin-4(3H)-one + 2 Orthophosphate (R00425, EC 3.5.4.25). Catalysed by GTP cyclohydrolase II: SMIR_05495; 3,4-dihydroxy 2-butanone 4-phosphate synthase / GTP cyclohydrolase II: SMIR_32760.
- D-Ribulose 5-phosphate <=> L-3,4-Dihydroxybutan-2-one 4-phosphate. D-Ribulose 5-phosphate <=> L-3,4-Dihydroxybutan-2-one 4-phosphate + Formate (R07281, EC 4.1.99.12). Catalysed by 3,4-dihydroxy 2-butanone 4-phosphate synthase / GTP cyclohydrolase II: SMIR_32760.
- 5-Amino-6-(1-D-ribitylamino)uracil + L-3,4-Dihydroxybutan-2-one 4-phosphate <=> 6,7-Dimethyl-8-(D-ribityl)lumazine. 5-Amino-6-(1-D-ribitylamino)uracil + L-3,4-Dihydroxybutan-2-one 4-phosphate <=> 6,7-Dimethyl-8-(D-ribityl)lumazine + 2 H2O + Orthophosphate (R04457, EC 2.5.1.78). Catalysed by 6,7-dimethyl-8-ribityllumazine synthase: SMIR_32765.
- 6,7-Dimethyl-8-(D-ribityl)lumazine <=> Riboflavin. 2 6,7-Dimethyl-8-(D-ribityl)lumazine <=> Riboflavin + 5-Amino-6-(1-D-ribitylamino)uracil (R00066, EC 2.5.1.9). Catalysed by riboflavin synthase: SMIR_32750.
- Demethylmenaquinol <=> Menaquinol. Demethylmenaquinol + S-Adenosyl-L-methionine <=> Menaquinol + S-Adenosyl-L-homocysteine (R09736, EC 2.1.1.163). Catalysed by demethylmenaquinone methyltransferase / 2-methoxy-6-polyprenyl-1,4-benzoquinol methylase: SMIR_15230.
- 4-Hydroxybenzoate + all-trans-Polyprenyl diphosphate <=> 4-Hydroxy-3-polyprenylbenzoate. all-trans-Polyprenyl diphosphate + 4-Hydroxybenzoate <=> 4-Hydroxy-3-polyprenylbenzoate + Diphosphate (R05000, EC 2.5.1.39). Catalysed by 4-hydroxybenzoate polyprenyltransferase: SMIR_15335.
- 4-Hydroxy-3-polyprenylbenzoate <=> 2-Polyprenylphenol. 2-Polyprenylphenol + CO2 <=> 4-Hydroxy-3-polyprenylbenzoate (R04985, EC 4.1.1.98). Catalysed by 4-hydroxy-3-polyprenylbenzoate decarboxylase: SMIR_15340.
- 2-Methoxy-6-all-trans-polyprenyl-1,4-benzoquinol <=> 5-Methoxy-2-methyl-3-(all-trans-polyprenyl)benzene-1,4-diol. S-Adenosyl-L-methionine + 2-Methoxy-6-all-trans-polyprenyl-1,4-benzoquinol <=> S-Adenosyl-L-homocysteine + 5-Methoxy-2-methyl-3-(all-trans-polyprenyl)benzene-1,4-diol (R09737, EC 2.1.1.201). Catalysed by demethylmenaquinone methyltransferase / 2-methoxy-6-polyprenyl-1,4-benzoquinol methylase: SMIR_15230.
- D-Xylulose <=> D-Xylulose 5-phosphate. ATP + D-Xylulose <=> ADP + D-Xylulose 5-phosphate (R01639, EC 2.7.1.17). Catalysed by xylulokinase: SMIR_26280, xylB (SMIR_34535).
- Tetracycline <=> Chlortetracycline. Tetracycline + FADH2 + Cl- + Oxygen + H+ <=> Chlortetracycline + FAD + 2 H2O (R11478, EC 1.14.19.49). Catalysed by tetracycline 7-halogenase / FADH2 O2-dependent halogenase: SMIR_18250.
- 2-(1,2-Epoxy-1,2-dihydrophenyl)acetyl-CoA <=> 2-Oxepin-2(3H)-ylideneacetyl-CoA (R09837, EC 5.3.3.18). Catalysed by 2-(1,2-epoxy-1,2-dihydrophenyl)acetyl-CoA isomerase: SMIR_21135.
- 3-Oxo-5,6-dehydrosuberyl-CoA <=> 5-Carboxy-2-pentenoyl-CoA. 3-Oxo-5,6-dehydrosuberyl-CoA + CoA <=> 5-Carboxy-2-pentenoyl-CoA + Acetyl-CoA (R09839, EC 2.3.1.223). Catalysed by 2-(1,2-epoxy-1,2-dihydrophenyl)acetyl-CoA isomerase: SMIR_21135.
- 5-Carboxy-2-pentenoyl-CoA <=> (3S)-3-Hydroxyadipyl-CoA. 5-Carboxy-2-pentenoyl-CoA + H2O <=> (3S)-3-Hydroxyadipyl-CoA (R06942, EC 4.2.1.17). Catalysed by enoyl-CoA hydratase: SMIR_10415; 3-hydroxyacyl-CoA dehydrogenase / enoyl-CoA hydratase / 3-hydroxybutyryl-CoA epimerase: SMIR_01050.
- (3S)-3-Hydroxyadipyl-CoA <=> 3-Oxoadipyl-CoA. (3S)-3-Hydroxyadipyl-CoA + NAD+ <=> 3-Oxoadipyl-CoA + NADH + H+ (R06941, EC 1.1.1.35). Catalysed by 3-hydroxyacyl-CoA dehydrogenase / enoyl-CoA hydratase / 3-hydroxybutyryl-CoA epimerase: SMIR_01050.
- 3-Oxoadipyl-CoA <=> Succinyl-CoA. Succinyl-CoA + Acetyl-CoA <=> CoA + 3-Oxoadipyl-CoA (R00829, EC 2.3.1.16). Catalysed by acetyl-CoA acyltransferase: SMIR_33375.
- (Z)-But-2-ene-1,2,3-tricarboxylate <=> (2S,3R)-3-Hydroxybutane-1,2,3-tricarboxylate. (2S,3R)-3-Hydroxybutane-1,2,3-tricarboxylate <=> (Z)-But-2-ene-1,2,3-tricarboxylate + H2O (R04425, EC 4.2.1.99). Catalysed by aconitate hydratase A / 2-methylisocitrate dehydratase: acnA.
- Oxaloacetate <=> L-Aspartate. L-Aspartate + 2-Oxoglutarate <=> Oxaloacetate + L-Glutamate (R00355, EC 2.6.1.1). Catalysed by aspartate aminotransferase: SMIR_14805.
- Pyruvate <=> L-Alanine. L-Alanine + 2-Oxoglutarate <=> Pyruvate + L-Glutamate (R00258, EC 2.6.1.2). Catalysed by alanine-synthesizing transaminase: SMIR_12760.
- Indoleglycerol phosphate <=> Indole. Indoleglycerol phosphate <=> Indole + D-Glyceraldehyde 3-phosphate (R02340, EC 4.2.1.20). Catalysed by tryptophan synthase alpha chain: SMIR_28790, trpA (SMIR_42095).
- Acetate <=> Acetyl-CoA. ATP + Acetate + CoA <=> AMP + Diphosphate + Acetyl-CoA (R00235, EC 6.2.1.1). Catalysed by acetyl-CoA synthetase: SMIR_01585, SMIR_05890, acs (SMIR_16490).
- D-Glucose 1-phosphate <=> UDP-glucose. UTP + D-Glucose 1-phosphate <=> Diphosphate + UDP-glucose (R00289, EC 2.7.7.9). Catalysed by UTP--glucose-1-phosphate uridylyltransferase: galU (SMIR_21915), SMIR_41320.
- L-Gulonate <=> L-Gulono-1,4-lactone. L-Gulono-1,4-lactone + H2O <=> L-Gulonate (R02933, EC 3.1.1.17). Catalysed by gluconolactonase: SMIR_21435.
- 5,10-Methylenetetrahydrofolate <=> 5-Methyltetrahydrofolate. 5-Methyltetrahydrofolate + NAD+ <=> 5,10-Methylenetetrahydrofolate + NADH + H+ (R07168, EC 1.5.1.54). Catalysed by methylenetetrahydrofolate reductase (NADH): metF (SMIR_28430), SMIR_34380.
- 2-Oxo-3-hydroxy-4-phosphobutanoate <=> O-Phospho-4-hydroxy-L-threonine. O-Phospho-4-hydroxy-L-threonine + 2-Oxoglutarate <=> 2-Oxo-3-hydroxy-4-phosphobutanoate + L-Glutamate (R05085, EC 2.6.1.52). Catalysed by phosphoserine aminotransferase: serC.
- Pyridoxine phosphate <=> Pyridoxal phosphate. Pyridoxine phosphate + Oxygen <=> Hydrogen peroxide + Pyridoxal phosphate (R00278, EC 1.4.3.5). Catalysed by pyridoxamine 5'-phosphate oxidase: pdxH (SMIR_20970), SMIR_21190.
- D-Galactonate <=> 2-Dehydro-3-deoxy-D-galactonate. D-Galactonate <=> 2-Dehydro-3-deoxy-D-galactonate + H2O (R03033, EC 4.2.1.6). Catalysed by galactonate dehydratase: SMIR_26665.
- O-Phospho-L-serine <=> N-[(2S)-2-Amino-2-carboxyethyl]-L-glutamate. O-Phospho-L-serine + L-Glutamate <=> N-[(2S)-2-Amino-2-carboxyethyl]-L-glutamate + Orthophosphate (R11705, EC 2.5.1.140). Catalysed by N-(2-amino-2-carboxyethyl)-L-glutamate synthase: sbnA (SMIR_11165).
- L-Lysine <=> Cadaverine. L-Lysine <=> Cadaverine + CO2 (R00462, EC 4.1.1.18). Catalysed by lysine decarboxylase: desA (SMIR_24300).
- Cadaverine <=> 5-Aminopentanal. Cadaverine + 2-Oxoglutarate <=> 5-Aminopentanal + L-Glutamate (R12214, EC 2.6.1.82). Catalysed by putrescine aminotransferase: SMIR_00540.
- Thiamin monophosphate <=> Thiamine. Thiamin monophosphate + H2O <=> Thiamine + Orthophosphate (R02135, EC 3.1.3.100). Catalysed by ribosome biogenesis GTPase / thiamine phosphate phosphatase: rsgA (SMIR_06375), rsgA (SMIR_11685).
- 2-trans,6-trans-Farnesal <=> Farnesoic acid. 2-trans,6-trans-Farnesal + NAD+ + H2O <=> Farnesoic acid + NADH + H+ (R08146, EC 1.2.1.3). Catalysed by aldehyde dehydrogenase (NAD+): SMIR_13280, SMIR_16250, SMIR_27205, SMIR_30980, SMIR_38120.
- (S)-Malate <=> Glyoxylate. (S)-Malate + CoA <=> Acetyl-CoA + H2O + Glyoxylate (R00472, EC 2.3.3.9). Catalysed by malate synthase: aceB (SMIR_05455).
- Maleic acid <=> Fumarate (R01087, EC 5.2.1.1). Catalysed by maleate isomerase: SMIR_24090.
- L-Threonine <=> 2-Oxobutanoate. L-Threonine <=> 2-Oxobutanoate + Ammonia (R00996, EC 4.3.1.19). Catalysed by threonine dehydratase: SMIR_12965.
- N-Acetyl-D-mannosamine 6-phosphate <=> N-Acetylneuraminate 9-phosphate. N-Acetylneuraminate 9-phosphate + Orthophosphate <=> N-Acetyl-D-mannosamine 6-phosphate + Phosphoenolpyruvate + H2O (R04435, EC 2.5.1.56). Catalysed by N-acetylneuraminate synthase: SMIR_13490.
- Very-long-chain acyl-CoA <=> Very-long-chain alpha-carboxyacyl-CoA. ATP + Very-long-chain acyl-CoA + HCO3- <=> ADP + Orthophosphate + Very-long-chain alpha-carboxyacyl-CoA (R13256, EC 6.4.1.-). Catalysed by acetyl-CoA/propionyl-CoA/long-chain acyl-CoA carboxylase, biotin carboxylase, biotin carboxyl carrier protein: SMIR_13230, SMIR_18370; propionyl-CoA/long-chain acyl-CoA carboxylase carboxyl transferase subunit: SMIR_13205; acyl-CoA carboxylase epsilon subunit: SMIR_13210.
- Chorismate <=> Anthranilate. Chorismate + Ammonia <=> Anthranilate + Pyruvate + H2O (R00985, EC 4.1.3.27). Catalysed by anthranilate synthase component I: SMIR_28755.
- Chorismate <=> Anthranilate. Chorismate + L-Glutamine <=> Anthranilate + Pyruvate + L-Glutamate (R00986, EC 4.1.3.27). Catalysed by anthranilate synthase component I: SMIR_28755.
- N-(5-Phospho-D-ribosyl)anthranilate <=> 1-(2-Carboxyphenylamino)-1-deoxy-D-ribulose 5-phosphate (R03509, EC 5.3.1.24). Catalysed by phosphoribosyl isomerase A: priA.
- 1-(2-Carboxyphenylamino)-1-deoxy-D-ribulose 5-phosphate <=> Indoleglycerol phosphate. 1-(2-Carboxyphenylamino)-1-deoxy-D-ribulose 5-phosphate <=> Indoleglycerol phosphate + CO2 + H2O (R03508, EC 4.1.1.48). Catalysed by indole-3-glycerol phosphate synthase: trpC (SMIR_28775).
- Indoleglycerol phosphate <=> L-Tryptophan. L-Serine + Indoleglycerol phosphate <=> L-Tryptophan + D-Glyceraldehyde 3-phosphate + H2O (R02722, EC 4.2.1.20). Catalysed by tryptophan synthase alpha chain: SMIR_28790, trpA.
- (2R)-O-Phospho-3-sulfolactate <=> (2R)-3-Sulfolactate. (2R)-O-Phospho-3-sulfolactate + H2O <=> (2R)-3-Sulfolactate + Orthophosphate (R05789, EC 3.1.3.71). Catalysed by 2-phosphosulfolactate phosphatase: SMIR_23185.
- (2R)-3-Sulfolactate <=> 3-Sulfopyruvate. (2R)-3-Sulfolactate + NAD+ <=> 3-Sulfopyruvate + NADH + H+ (R07136, EC 1.1.1.37). Catalysed by malate dehydrogenase: SMIR_13895.
- L-Tyrosine <=> 3-(4-Hydroxyphenyl)pyruvate. L-Tyrosine + 2-Oxoglutarate <=> 3-(4-Hydroxyphenyl)pyruvate + L-Glutamate (R00734, EC 2.6.1.1). Catalysed by aspartate aminotransferase: SMIR_14805.
- Homogentisate <=> 4-Maleylacetoacetate. Homogentisate + Oxygen <=> 4-Maleylacetoacetate (R02519, EC 1.13.11.5). Catalysed by homogentisate 1,2-dioxygenase: hmgA (SMIR_30945).
- 4-Fumarylacetoacetate <=> Acetoacetate + Fumarate. Acetoacetate + Fumarate <=> 4-Fumarylacetoacetate + H2O (R01364, EC 3.7.1.2). Catalysed by fumarylacetoacetase: fahA (SMIR_15105).
- 3-Oxopropanoate <=> Acetyl-CoA. 3-Oxopropanoate + CoA + NAD+ <=> Acetyl-CoA + CO2 + NADH + H+ (R00705, EC 1.2.1.18, 1.2.1.27). Catalysed by malonate-semialdehyde dehydrogenase (acetylating) / methylmalonate-semialdehyde dehydrogenase: mmsA (SMIR_24655), SMIR_37175.
- 3-Oxopropanoate <=> Acetyl-CoA. 3-Oxopropanoate + CoA + NADP+ <=> Acetyl-CoA + CO2 + NADPH + H+ (R00706, EC 1.2.1.18). Catalysed by malonate-semialdehyde dehydrogenase (acetylating) / methylmalonate-semialdehyde dehydrogenase: mmsA, SMIR_37175.
- 5-Carboxymethyl-2-hydroxymuconate <=> 5-Carboxy-2-oxohept-3-enedioate (R04379, EC 5.3.3.10). Catalysed by 5-carboxymethyl-2-hydroxymuconate isomerase: SMIR_27845.
- L-Ribulose 5-phosphate <=> D-Xylulose 5-phosphate (R05850, EC 5.1.3.4). Catalysed by L-ribulose-5-phosphate 4-epimerase: araD (SMIR_06105).
- N,N-Dimethylglycine <=> Sarcosine. N,N-Dimethylglycine + Tetrahydrofolate + Oxygen <=> Sarcosine + 5,10-Methylenetetrahydrofolate + Hydrogen peroxide (R01564, EC 1.5.3.10). Catalysed by dimethylglycine oxidase: SMIR_34410.
- Sarcosine <=> Glycine. Sarcosine + H2O + Oxygen <=> Glycine + Formaldehyde + Hydrogen peroxide (R00610, EC 1.5.3.1). Catalysed by sarcosine oxidase, subunit alpha: SMIR_34430; sarcosine oxidase, subunit beta: SMIR_34425; sarcosine oxidase, subunit gamma: SMIR_34435.
- Sarcosine <=> Glycine. Sarcosine + Tetrahydrofolate + Oxygen <=> Glycine + 5,10-Methylenetetrahydrofolate + Hydrogen peroxide (R12967, EC 1.5.3.24). Catalysed by sarcosine oxidase, subunit alpha: SMIR_34430; sarcosine oxidase, subunit beta: SMIR_34425; sarcosine oxidase, subunit gamma: SMIR_34435.
- L-Serine <=> Pyruvate. L-Serine <=> Pyruvate + Ammonia (R00220, EC 4.3.1.17, 4.3.1.19). Catalysed by L-serine dehydratase: SMIR_10340; threonine dehydratase: SMIR_12965.
- 3-Aminopropanal <=> beta-Alanine. 3-Aminopropanal + NAD+ + H2O <=> beta-Alanine + NADH + H+ (R00904, EC 1.2.1.3). Catalysed by aldehyde dehydrogenase (NAD+): SMIR_13280, SMIR_16250, SMIR_27205, SMIR_30980, SMIR_38120.
- L-Aspartate <=> (2S)-2-Nitrobutanedioate. L-Aspartate + 3 NADPH + 3 H+ + 3 Oxygen <=> (2S)-2-Nitrobutanedioate + 3 NADP+ + 4 H2O (R12907, EC 1.14.13.248). Catalysed by L-aspartate N-monooxygenase (nitrosuccinate-forming): SMIR_27025.
- 8-Amino-7-(carboxyamino)nonanoate <=> Dethiobiotin. 8-Amino-7-(carboxyamino)nonanoate + ATP <=> Dethiobiotin + ADP + Orthophosphate (R12934, EC 6.3.3.3). Catalysed by dethiobiotin synthetase: bioD.
- D-Glucose 1-phosphate <=> CDP-glucose. CTP + D-Glucose 1-phosphate <=> Diphosphate + CDP-glucose (R00956, EC 2.7.7.33). Catalysed by glucose-1-phosphate cytidylyltransferase: SMIR_07870.
- UDP-N-acetyl-alpha-D-glucosamine <=> UDP-N-acetyl-2-amino-2-deoxy-D-glucuronate. UDP-N-acetyl-alpha-D-glucosamine + 2 NAD+ + H2O <=> UDP-N-acetyl-2-amino-2-deoxy-D-glucuronate + 2 NADH + 2 H+ (R00421, EC 1.1.1.136). Catalysed by UDP-N-acetyl-D-glucosamine dehydrogenase: SMIR_14175.
- Decaprenol phosphate + UDP-N-acetyl-D-glucosamine <=> GlcNAc-pyrophosphoryldecaprenol. UDP-N-acetyl-D-glucosamine + Decaprenol phosphate <=> UMP + GlcNAc-pyrophosphoryldecaprenol (R12075, EC 2.7.8.35). Catalysed by UDP-GlcNAc:undecaprenyl-phosphate/decaprenyl-phosphate GlcNAc-1-phosphate transferase: SMIR_10920.
- S-Adenosyl-L-homocysteine <=> L-Homocysteine. S-Adenosyl-L-homocysteine + H2O <=> Adenosine + L-Homocysteine (R00192, EC 3.13.2.1). Catalysed by adenosylhomocysteinase: SMIR_22925.
- L-Tyrosine <=> 3,4-Dihydroxy-L-phenylalanine. L-Tyrosine + Oxygen <=> 3,4-Dihydroxy-L-phenylalanine + H2O (R00731, EC 1.14.18.1). Catalysed by tyrosinase: SMIR_39840.
- (R)-2-Methylmalate <=> 2-Methylmaleate. (R)-2-Methylmalate <=> 2-Methylmaleate + H2O (R03896, EC 4.2.1.35). Catalysed by 3-isopropylmalate/(R)-2-methylmalate dehydratase large subunit: leuC; 3-isopropylmalate/(R)-2-methylmalate dehydratase small subunit: leuD.
- 2-Methylmaleate <=> D-erythro-3-Methylmalate. 2-Methylmaleate + H2O <=> D-erythro-3-Methylmalate (R03898, EC 4.2.1.35). Catalysed by 3-isopropylmalate/(R)-2-methylmalate dehydratase large subunit: leuC; 3-isopropylmalate/(R)-2-methylmalate dehydratase small subunit: leuD.
- 2-Oxo-2,3-dihydrofuran-5-acetate <=> 3-Oxoadipate. 2-Oxo-2,3-dihydrofuran-5-acetate + H2O <=> 3-Oxoadipate (R02991, EC 3.1.1.24). Catalysed by 3-oxoadipate enol-lactonase: SMIR_36045; 3-oxoadipate enol-lactonase / 4-carboxymuconolactone decarboxylase: pcaD (SMIR_01295), pcaC (SMIR_04300).
- Monodechloroaminopyrrolnitrin <=> Aminopyrrolnitrin. Monodechloroaminopyrrolnitrin + FADH2 + Cl- + Oxygen + H+ <=> Aminopyrrolnitrin + FAD + 2 H2O (R11106, EC 1.14.19.-). Catalysed by tetracycline 7-halogenase / FADH2 O2-dependent halogenase: SMIR_18250.
- cis-4-Hydroxy-D-proline <=> 1-Pyrroline-4-hydroxy-2-carboxylate. cis-4-Hydroxy-D-proline + Acceptor <=> 1-Pyrroline-4-hydroxy-2-carboxylate + Reduced acceptor (R11428, EC 1.5.99.-). Catalysed by D-hydroxyproline dehydrogenase subunit beta: SMIR_01490; D-hydroxyproline dehydrogenase subunit alpha: SMIR_01480.
- 1-Pyrroline-4-hydroxy-2-carboxylate <=> 2,5-Dioxopentanoate. 1-Pyrroline-4-hydroxy-2-carboxylate + H2O <=> 2,5-Dioxopentanoate + Ammonia (R02280, EC 3.5.4.22). Catalysed by 1-pyrroline-4-hydroxy-2-carboxylate deaminase: SMIR_01475.
- 2,5-Dioxopentanoate <=> 2-Oxoglutarate. 2,5-Dioxopentanoate + NADP+ + H2O <=> 2-Oxoglutarate + NADPH + H+ (R00264, EC 1.2.1.3). Catalysed by aldehyde dehydrogenase (NAD+): SMIR_13280, SMIR_16250, SMIR_27205, SMIR_30980, SMIR_38120.
